Path2Models BMID000000141320: Pyrimidine metabolism
Organism: Syntrophobotulus glycolicus (strain DSM 8271 / FlGlyR)
67 reactions and 66 genes.
The model assigns no subsystems; reactions are grouped by the KEGG pathway of their KEGG reaction, so a group may be only a fragment of its pathway. Arrows are two-way because the pipeline did not curate directions.

1. ATP:UMP phosphotransferase (MNXR56029_i), EC 2.7.4.14, 2.7.4.22, 2.7.4.25, 2.7.4.4
   UDP + ADP <=> ATP + UMP(2-)  (intracellular)
   Genes: Sgly_2266 or Sgly_1690 or MetaCyc_GHJ4_1716_MONOMER or MetaCyc_GHJ4_2321_MONOMER

2. UMP:diphosphate phospho-alpha-D-ribosyltransferase (MNXR56037_i), EC 2.4.2.9
   uracil + 5-phosphoribosyl diphosphate <=> diphosphate(3-) + UMP(2-)  (intracellular)
   Genes: Sgly_0674 or MetaCyc_GHJ4_700_MONOMER

3. Orotidine-5'-phosphate:diphosphate phospho-alpha-D-ribosyl-transferase (MNXR55810_i), EC 2.4.2.10
   orotate + 5-phosphoribosyl diphosphate <=> diphosphate(3-) + orotidine 5'-phosphate(3-)  (intracellular)
   Genes: Sgly_0682 or MetaCyc_GHJ4_708_MONOMER

4. orotidine-5'-phosphate carboxy-lyase (UMP-forming) (MNXR3967_i), EC 4.1.1.23
   H(+) + orotidine 5'-phosphate(3-) <=> CO(2) + UMP(2-)  (intracellular)
   Genes: Sgly_0681 or MetaCyc_GHJ4_707_MONOMER

5. N-Carbamoyl-beta-alanine amidohydrolase (MNXR5290_i), EC 3.5.1.6
   2 H(+) + H2O + N-carbamoyl-beta-alaninate <=> CO(2) + beta-alanine zwitterion + NH4(+)  (intracellular)
   Genes: MetaCyc_GHJ4_694_MONOMER

6. UTP:ammonia ligase (ADP-forming) (MNXR1317_i), EC 6.3.4.2
   2 H(+) + CTP(3-) + ADP + phosphate <=> UTP (3-) + NH4(+) + ATP  (intracellular)
   Genes: Sgly_3299

7. Cytidine aminohydrolase (MNXR1374_i), EC 3.5.4.5
   H(+) + H2O + cytidine <=> NH4(+) + uridine  (intracellular)
   Genes: Sgly_2422 or MetaCyc_GHJ4_2480_MONOMER

8. dCMP aminohydrolase (MNXR1461_i), EC 3.5.4.12, 3.5.4.14
   H(+) + H2O + dCMP(2-) <=> NH4(+) + dUMP  (intracellular)
   Genes: Sgly_3281

9. 5,10-methylenetetrahydrofolate,NADPH:dUMP C-methyltransferase (MNXR16754_i), EC 2.1.1.148
   H(+) + (6R)-5,10-methylenetetrahydrofolate + dUMP + NADPH <=> dTMP + NADP(+) + (6S)-5,6,7,8-tetrahydrofolate  (intracellular)
   Genes: Sgly_0494 or MetaCyc_GHJ4_520_MONOMER

10. ATP:dTMP phosphotransferase (MNXR55303_i), EC 2.7.4.12, 2.7.4.9
   dTDP + ADP <=> dTMP + ATP  (intracellular)
   Genes: Sgly_2089 or MetaCyc_GHJ4_2121_MONOMER

11. Thymidylate 5'-phosphohydrolase (MNXR3878_i), EC 3.1.3.35, 3.1.3.5
   H2O + dTMP <=> thymidine + phosphate  (intracellular)
   Genes: Sgly_2064

12. thymidine:phosphate deoxy-alpha-D-ribosyltransferase (MNXR5093_i), EC 2.4.2.2, 2.4.2.4
   thymidine + phosphate <=> thymine + 2-deoxy-alpha-D-ribose 1-phosphate(2-)  (intracellular)
   Genes: MetaCyc_GHJ4_1898_MONOMER

13. deoxyuridine:orthophosphate 2-deoxy-D-ribosyltransferase (MNXR1813_i), EC 2.4.2.1, 2.4.2.2, 2.4.2.23, 2.4.2.4
   2'-deoxyuridine + phosphate <=> uracil + 2-deoxy-alpha-D-ribose 1-phosphate(2-)  (intracellular)
   Genes: Sgly_1869

14. uracil hydro-lyase (adding D-ribose 5-phosphate;pseudouridine-5'-phosphate-forming) (MNXR56054_i), EC 3.2.-.-, 4.2.1.70
   H2O + pseudouridine 5'-phosphate(2-) <=> uracil + D-ribose 5-phosphate  (intracellular)
   Genes: MetaCyc_GHJ4_2303_MONOMER

15. Cytosine aminohydrolase (MNXR1306_i), EC 3.5.4.1
   H(+) + H2O + cytosine <=> NH4(+) + uracil  (intracellular)

16. Deoxycytidine aminohydrolase (MNXR1478_i), EC 3.5.4.14, 3.5.4.5
   H(+) + H2O + 2'-deoxycytidine <=> NH4(+) + 2'-deoxyuridine  (intracellular)
   Genes: Sgly_2422

17. dCTP aminohydrolase (MNXR1475_i), EC 3.5.4.13, 3.5.4.14
   H(+) + H2O + dCTP(3-) <=> NH4(+) + dUTP(3-)  (intracellular)

18. 2'-Deoxyuridine 5'-triphosphate:oxydized-thioredoxin 2'-oxidoreductase (MNXR4651_i), EC 1.17.4.2
   thioredoxin disulfide + H2O + dUTP(3-) <=> UTP (3-) + thioredoxin  (intracellular)
   Genes: Sgly_2726

19. NADPH:oxidized-thioredoxin oxidoreductase (MNXR5117_i), EC 1.6.4.5, 1.8.1.9
   H(+) + thioredoxin disulfide + NADPH <=> thioredoxin + NADP(+)  (intracellular)
   Genes: Sgly_1491 or Sgly_1787 or MetaCyc_GHJ4_1517_MONOMER or MetaCyc_GHJ4_1816_MONOMER

20. 5,6-Dihydrouracil:NADP+ oxidoreductase (MNXR1810_i), EC 1.3.1.1, 1.3.1.2
   H(+) + uracil + NADPH <=> NADP(+) + 5,6-dihydrouracil  (intracellular)
   Genes: MetaCyc_GHJ4_1405_MONOMER

21. 5,6-Dihydrouracil amidohydrolase (MNXR1580_i), EC 3.5.2.2
   H2O + 5,6-dihydrouracil <=> H(+) + N-carbamoyl-beta-alaninate  (intracellular)
   Genes: Sgly_1378 or MetaCyc_GHJ4_1799_MONOMER or MetaCyc_GHJ4_1404_MONOMER

22. 5,6-Dihydrothymine:NADP+ oxidoreductase (MNXR1811_i), EC 1.3.1.2
   H(+) + thymine + NADPH <=> NADP(+) + 5,6-dihydrothymine  (intracellular)
   Genes: MetaCyc_GHJ4_1405_MONOMER

23. 5,6-Dihydrothymine amidohydrolase (MNXR55230_i), EC 3.5.2.2
   H2O + 5,6-dihydrothymine <=> H(+) + 3-ureido-isobutyrate  (intracellular)
   Genes: Sgly_1378 or MetaCyc_GHJ4_1799_MONOMER or MetaCyc_GHJ4_1404_MONOMER

24. 2'-Deoxyuridine 5'-triphosphate:oxydized-thioredoxin 2'-oxidoreductase (MNXR4649_i), EC 1.17.4.2
   thioredoxin + CTP(3-) <=> thioredoxin disulfide + H2O + dCTP(3-)  (intracellular)
   Genes: Sgly_2726

25. ATP:dCDP phosphotransferase (MNXR55764_i), EC 2.7.4.6
   H(+) + ATP + dCDP <=> dCTP(3-) + ADP  (intracellular)
   Genes: Sgly_0212 or MetaCyc_GHJ4_218_MONOMER

26. Deoxycytidine triphosphate:DNA deoxynucleotidyltransferase (DNA-directed) (MNXR14584_i), EC 2.7.7.7
   diphosphate(3-) + DNA <=> dCTP(3-) + DNA  (intracellular)
   Genes: Sgly_0002 or Sgly_0161 or Sgly_0169 or Sgly_1057 or Sgly_1743 or Sgly_2168 or Sgly_2256 or Sgly_2446

27. deoxythymidine triphosphate:DNA deoxynucleotidyltransferase (DNA-directed) (MNXR14585_i), EC 2.7.7.7
   diphosphate(3-) + DNA <=> dTTP(3-) + DNA  (intracellular)
   Genes: Sgly_0002 or Sgly_0161 or Sgly_0169 or Sgly_1057 or Sgly_1743 or Sgly_2168 or Sgly_2256 or Sgly_2446

28. ATP:dTDP phosphotransferase (MNXR55761_i), EC 2.7.4.6
   H(+) + dTDP + ATP <=> dTTP(3-) + ADP  (intracellular)
   Genes: Sgly_0212 or MetaCyc_GHJ4_218_MONOMER

29. 2'-Deoxycytidine diphosphate:oxidized-thioredoxin 2'-oxidoreductase (MNXR55890_i), EC 1.17.4.1
   thioredoxin + CDP <=> thioredoxin disulfide + H2O + dCDP  (intracellular)

30. ATP:dCMP phosphotransferase (MNXR55188_i), EC 2.7.4.14, 2.7.4.25, 2.7.4.-
   dCDP + ADP <=> dCMP(2-) + ATP  (intracellular)
   Genes: Sgly_1690 or MetaCyc_GHJ4_1716_MONOMER

31. 2'-Deoxycytidine 5'-monophosphate phosphohydrolase (MNXR3876_i), EC 3.1.3.-, 3.1.3.5
   H2O + dCMP(2-) <=> 2'-deoxycytidine + phosphate  (intracellular)
   Genes: Sgly_2064

32. dCDP nucleotidohydrolase (MNXR55753_i), EC 3.6.1.12, 3.6.1.15, 3.6.1.19, 3.6.1.6, 3.6.1.9
   H2O + dCDP <=> H(+) + dCMP(2-) + phosphate  (intracellular)
   Genes: Sgly_1690

33. 2'-Deoxyuridine 5'-diphosphate:oxidized-thioredoxin 2'-oxidoreductase (MNXR55892_i), EC 1.17.4.1
   thioredoxin + UDP <=> thioredoxin disulfide + H2O + dUDP  (intracellular)

34. ATP:dUDP phosphotransferase (MNXR55763_i), EC 2.7.4.6
   H(+) + ATP + dUDP <=> dUTP(3-) + ADP  (intracellular)
   Genes: Sgly_0212 or MetaCyc_GHJ4_218_MONOMER

35. dUTP nucleotidohydrolase (MNXR1816_i), EC 3.6.1.19, 3.6.1.23
   H2O + dUTP(3-) <=> H(+) + diphosphate(3-) + dUMP  (intracellular)
   Genes: Sgly_2241 or Sgly_2571 or MetaCyc_GHJ4_2296_MONOMER

36. ATP:dUMP phosphotransferase (MNXR56041_i), EC 2.7.4.14, 2.7.4.22, 2.7.4.25, 2.7.4.4, 2.7.4.9, 2.7.4.-
   dUDP + ADP <=> dUMP + ATP  (intracellular)
   Genes: Sgly_2089

37. 5,10-Methylenetetrahydrofolate:dUMP C-methyltransferase (MNXR5095_i), EC 2.1.1.45
   (6R)-5,10-methylenetetrahydrofolate + dUMP <=> dTMP + dihydrofolate(2-)  (intracellular)
   Genes: MetaCyc_GHJ4_327_MONOMER

38. ATP:thymidine 5'-phosphotransferase (MNXR5091_i), EC 2.7.1.21
   H(+) + dTMP + ADP <=> ATP + thymidine  (intracellular)

39. UTP:RNA uridylyltransferase (MNXR59158_i), EC 2.7.7.48, 2.7.7.52, 2.7.7.6
   diphosphate(3-) + A 3'-phosphopolynucleotide <=> UTP (3-) + A 3'-phosphopolynucleotide  (intracellular)
   Genes: Sgly_0384 or Sgly_0385 or Sgly_0419 or Sgly_0693

40. polyribonucleotide:phosphate uridylyltransferase (MNXR59153_i), EC 2.7.7.8
   UDP + A 3'-phosphopolynucleotide <=> A 3'-phosphopolynucleotide + phosphate  (intracellular)
   Genes: Sgly_2245

41. CTP:RNA cytidylyltransferase (DNA-directed) (MNXR59157_i), EC 2.7.7.48, 2.7.7.6
   A 3'-phosphopolynucleotide + CTP(3-) <=> diphosphate(3-) + A 3'-phosphopolynucleotide  (intracellular)
   Genes: Sgly_0384 or Sgly_0385 or Sgly_0419 or Sgly_0693

42. polyribonucleotide:phosphate cytidylyltransferase (MNXR59155_i), EC 2.7.7.8
   CDP + A 3'-phosphopolynucleotide <=> A 3'-phosphopolynucleotide + phosphate  (intracellular)
   Genes: Sgly_2245

43. Uridine triphosphate pyrophosphohydrolase (MNXR3903_i), EC 3.1.3.31, 3.1.4.1, 3.6.1.19, 3.6.1.23, 3.6.1.8, 3.6.1.9
   H(+) + diphosphate(3-) + UMP(2-) <=> UTP (3-) + H2O  (intracellular)
   Genes: Sgly_2571

44. ATP:UDP phosphotransferase (MNXR55759_i), EC 2.7.4.6
   H(+) + UDP + ATP <=> UTP (3-) + ADP  (intracellular)
   Genes: Sgly_0212

45. UTP:L-glutamine amido-ligase (ADP-forming) (MNXR32700_i), EC 6.3.4.2
   2 H(+) + CTP(3-) + ADP + L-glutamate + phosphate <=> UTP (3-) + H2O + ATP + L-glutamine zwitterion  (intracellular)
   Genes: Sgly_3299 or MetaCyc_GHJ4_3364_MONOMER

46. hydrogen-carbonate:L-glutamine amido-ligase (ADP-forming, carbamate-phosphorylating) (MNXR33037_i), EC 6.3.5.5
   H2O + 2 ATP + L-glutamine zwitterion + bicarbonate <=> 2 H(+) + carbamoyl phosphate(2-) + 2 ADP + L-glutamate + phosphate  (intracellular)
   Genes: Sgly_0433 or Sgly_0434 or Sgly_0678 or MetaCyc_GHJ4_458_MONOMER or MetaCyc_GHJ4_703_MONOMER

47. carbamoyl-phosphate:L-aspartate carbamoyltransferase (MNXR856_i), EC 2.1.3.2
   H(+) + N-carbamoyl-L-aspartate(2-) + phosphate <=> carbamoyl phosphate(2-) + L-aspartate(1-)  (intracellular)
   Genes: Sgly_0675 or MetaCyc_GHJ4_701_MONOMER

48. UTP phosphohydrolase (MNXR55756_i), EC 3.1.3.31, 3.1.3.8, 3.6.1.15, 3.6.1.28, 3.6.1.3, 3.6.1.39, 3.6.1.5, 3.6.1.6, 3.6.1.9, 3.6.3.44, 3.6.4.1, 3.6.4.12, 3.6.4.13, 3.6.4.2, 3.6.4.8, 3.6.4.9
   H(+) + H(+) + UDP + phosphate <=> UTP (3-) + H2O  (intracellular)
   Genes: MetaCyc_GHJ4_2634_MONOMER

49. Uridine:phosphate alpha-D-ribosyltransferase (MNXR4548_i), EC 2.4.2.2, 2.4.2.3
   uridine + phosphate <=> uracil + alpha-D-ribose 1-phosphate(2-)  (intracellular)

50. Cytidine:orthophosphate alpha-D-ribosyltransferase (MNXR4547_i), EC 2.4.2.2
   cytidine + phosphate <=> alpha-D-ribose 1-phosphate(2-) + cytosine  (intracellular)
   Genes: Sgly_1868

51. Cytidine ribohydrolase (MNXR57736_i), EC 3.2.2.1, 3.2.2.3, 3.2.2.8
   H2O + cytidine <=> beta-D-ribose + cytosine  (intracellular)
   Genes: Sgly_1868

52. Uridine 5'-monophosphate phosphohydrolase (MNXR3875_i), EC 3.1.3.1, 3.1.3.2, 3.1.3.25, 3.1.3.31, 3.1.3.5, 3.1.4.16
   H2O + UMP(2-) <=> uridine + phosphate  (intracellular)
   Genes: Sgly_2064

53. GTP:uridine 5'-phosphotransferase (MNXR56043_i), EC 2.7.1.48
   H(+) + uridine + GTP <=> H(+) + GDP(2-) + UMP(2-)  (intracellular)

54. GTP:cytidine 5'-phosphotransferase (MNXR55181_i), EC 2.7.1.-, 2.7.1.48
   H(+) + cytidine + GTP <=> H(+) + GDP(2-) + CMP  (intracellular)

55. UDP phosphohydrolase (MNXR55754_i), EC 3.1.3.31, 3.6.1.15, 3.6.1.22, 3.6.1.42, 3.6.1.5, 3.6.1.6, 3.6.1.9, 3.6.4.9
   UDP + H2O <=> H(+) + UMP(2-) + phosphate  (intracellular)

56. ATP:uridine 5'-phosphotransferase (MNXR5306_i), EC 2.7.1.48
   H(+) + ADP + UMP(2-) <=> uridine + ATP  (intracellular)

57. (S)-dihydroorotate:fumarate oxidoreductase (MNXR9364_i), EC 1.3.98.1
   orotate + succinate(2-) <=> (S)-dihydroorotate + fumarate(2-)  (intracellular)
   Genes: Sgly_0680 or MetaCyc_GHJ4_706_MONOMER or MetaCyc_GHJ4_1405_MONOMER

58. (S)-dihydroorotate amidohydrolase (MNXR1576_i), EC 3.5.2.3
   H2O + (S)-dihydroorotate <=> H(+) + N-carbamoyl-L-aspartate(2-)  (intracellular)
   Genes: Sgly_0676 or MetaCyc_GHJ4_702_MONOMER

59. (S)-dihydroorotate:quinone oxidoreductase (MNXR59294_i), EC 1.3.5.2
   orotate + a quinol <=> a quinone + (S)-dihydroorotate  (intracellular)
   Genes: Sgly_0680

60. (S)-dihydroorotate:NAD+ oxidoreductase (MNXR5700_i), EC 1.3.1.14, 1.3.3.2, 1.3.99.11
   H(+) + NADH(2-) + orotate <=> (S)-dihydroorotate + NAD(+)  (intracellular)
   Genes: Sgly_0680 or MetaCyc_GHJ4_705_MONOMER

61. Cytidine-5'-monophosphate phosphohydrolase (MNXR3877_i), EC 3.1.3.1, 3.1.3.2, 3.1.3.5
   H2O + CMP <=> cytidine + phosphate  (intracellular)
   Genes: Sgly_2064

62. ATP:cytidine 5'-phosphotransferase (MNXR1376_i), EC 2.7.1.-, 2.7.1.48, 2.7.1.76
   H(+) + CMP + ADP <=> ATP + cytidine  (intracellular)

63. ATP:pseudouridine 5'-phosphotransferase (MNXR8046_i), EC 2.7.1.83
   H(+) + pseudouridine 5'-phosphate(2-) + ADP <=> ATP + pseudouridine  (intracellular)

64. ATP:CDP phosphotransferase (MNXR55760_i), EC 2.7.4.3, 2.7.4.6
   H(+) + CDP + ATP <=> CTP(3-) + ADP  (intracellular)
   Genes: Sgly_0212 or MetaCyc_GHJ4_218_MONOMER

65. CTP phosphohydrolase (MNXR55788_i), EC 3.1.3.2, 3.1.3.8, 3.1.4.16, 3.1.4.37, 3.6.1.15, 3.6.1.28, 3.6.1.3, 3.6.1.5, 3.6.1.6, 3.6.1.9, 3.6.3.44, 3.6.4.1, 3.6.4.12, 3.6.4.13, 3.6.4.2, 3.6.4.8, 3.6.4.9
   H2O + CTP(3-) <=> H(+) + CDP + phosphate  (intracellular)
   Genes: MetaCyc_GHJ4_2634_MONOMER

66. ATP:CMP phosphotransferase (MNXR55182_i), EC 2.7.4.14, 2.7.4.25, 2.7.4.3
   CDP + ADP <=> ATP + CMP  (intracellular)
   Genes: Sgly_1690 or MetaCyc_GHJ4_1716_MONOMER

67. CDP phosphohydrolase (MNXR59079_i), EC 3.1.3.2, 3.1.3.31, 3.1.4.16, 3.1.4.37, 3.6.1.15, 3.6.1.5, 3.6.1.6, 3.6.1.9, 3.6.4.9
   H2O + CDP <=> H(+) + CMP + phosphate  (intracellular)